Gut microbiome atlas model msp_0266: Transport
Organism: Fusobacterium ulcerans (metagenomic species pangenome msp_0266)
160 reactions.
The model file names no subsystems; reactions are grouped by the subsystem or pathway that their identifiers have in BiGG, VMH, KEGG or MetaCyc, so a group may be only a fragment of its pathway.

- Cl- [boundary] <=> Cl- [cytosol]. t_Cl, no gene assigned.
- Sulfate [boundary] <=> Sulfate [cytosol]. t_Sulfate, no gene assigned.
- Cu2+ [boundary] <=> Cu2+ [cytosol]. t_Cu2+, no gene assigned.
- Mg [boundary] <=> Mg [cytosol]. t_Mg, no gene assigned.
- Ca2+ [boundary] <=> Ca2+ [cytosol]. t_Ca2+, no gene assigned.
- NH3 [boundary] <=> NH3 [cytosol]. t_NH3, no gene assigned.
- H2O [boundary] <=> H2O [cytosol]. t_H2O, no gene assigned.
- Biomass [boundary] <=> Biomass [cytosol]. t_Biomass, no gene assigned.
- Butyrate [boundary] <=> Butyrate [cytosol]. t_Butyrate, no gene assigned.
- D-Lactate [boundary] <=> D-Lactate [cytosol]. t_D-Lactate, no gene assigned.
- Ethanol [boundary] <=> Ethanol [cytosol]. t_Ethanol, no gene assigned.
- Formate [boundary] <=> Formate [cytosol]. t_Formate, no gene assigned.
- H2 [boundary] <=> H2 [cytosol]. t_H2, no gene assigned.
- L-Lactate [boundary] <=> L-Lactate [cytosol]. t_L-Lactate, no gene assigned.
- Nitrite [boundary] <=> Nitrite [cytosol]. t_Nitrite, no gene assigned.
- Phosphate [boundary] <=> Phosphate [cytosol]. t_Phosphate, no gene assigned.
- Propionate [boundary] <=> Propionate [cytosol]. t_Propionate, no gene assigned.
- O2 [boundary] <=> O2 [cytosol]. t_O2, no gene assigned.
- D-Glucose [boundary] <=> D-Glucose [cytosol]. t_D-Glucose, no gene assigned.
- CO2 [boundary] <=> CO2 [cytosol]. t_CO2, no gene assigned.
- Acetate [boundary] <=> Acetate [cytosol]. t_Acetate, no gene assigned.
- Succinate [boundary] <=> Succinate [cytosol]. t_Succinate, no gene assigned.
- H2S [boundary] <=> H2S [cytosol]. t_H2S, no gene assigned.
- Fe2+ [boundary] <=> Fe2+ [cytosol]. t_Fe2, no gene assigned.
- fe3 [boundary] <=> fe3 [cytosol]. t_fe3, no gene assigned.
- Acetaldehyde [boundary] <=> Acetaldehyde [cytosol]. t_Acetaldehyde, no gene assigned.
- Adenosine [boundary] <=> Adenosine [cytosol]. t_Adenosine, no gene assigned.
- Allantoin [boundary] <=> Allantoin [cytosol]. t_Allantoin, no gene assigned.
- AMP [boundary] <=> AMP [cytosol]. t_AMP, no gene assigned.
- Amylotriose [boundary] <=> Amylotriose [cytosol]. t_Amylotriose, no gene assigned.
- BIOT [boundary] <=> BIOT [cytosol]. t_BIOT, no gene assigned.
- Choline [boundary] <=> Choline [cytosol]. t_Choline, no gene assigned.
- Cytidine [boundary] <=> Cytidine [cytosol]. t_Cytidine, no gene assigned.
- Cytosine [boundary] <=> Cytosine [cytosol]. t_Cytosine, no gene assigned.
- D-Alanine [boundary] <=> D-Alanine [cytosol]. t_DAlanine, no gene assigned.
- Deoxyadenosine [boundary] <=> Deoxyadenosine [cytosol]. t_Deoxyadenosine, no gene assigned.
- Deoxycytidine [boundary] <=> Deoxycytidine [cytosol]. t_Deoxycytidine, no gene assigned.
- Deoxyguanosine [boundary] <=> Deoxyguanosine [cytosol]. t_Deoxyguanosine, no gene assigned.
- Deoxyinosine [boundary] <=> Deoxyinosine [cytosol]. t_Deoxyinosine, no gene assigned.
- Deoxyuridine [boundary] <=> Deoxyuridine [cytosol]. t_Deoxyuridine, no gene assigned.
- D-Ribose [boundary] <=> D-Ribose [cytosol]. t_DRibose, no gene assigned.
- D-Serine [boundary] <=> D-Serine [cytosol]. t_DSerine, no gene assigned.
- GLUM [boundary] <=> GLUM [cytosol]. t_GLUM, no gene assigned.
- Glycerol [boundary] <=> Glycerol [cytosol]. t_Glycerol, no gene assigned.
- GSH [boundary] <=> GSH [cytosol]. t_GSH, no gene assigned.
- Guanine [boundary] <=> Guanine [cytosol]. t_Guanine, no gene assigned.
- Heme [boundary] <=> Heme [cytosol]. t_Heme, no gene assigned.
- Homocysteine [boundary] <=> Homocysteine [cytosol]. t_Homocysteine, no gene assigned.
- HYXN [boundary] <=> HYXN [cytosol]. t_HYXN, no gene assigned.
- Inosine [boundary] <=> Inosine [cytosol]. t_Inosine, no gene assigned.
- LACT [boundary] <=> LACT [cytosol]. t_LACT, no gene assigned.
- L-Alanine [boundary] <=> L-Alanine [cytosol]. t_LAlanine, no gene assigned.
- L-Arabinose [boundary] <=> L-Arabinose [cytosol]. t_LArabinose, no gene assigned.
- L-Arginine [boundary] <=> L-Arginine [cytosol]. t_LArginine, no gene assigned.
- L-Asparagine [boundary] <=> L-Asparagine [cytosol]. t_LAsparagine, no gene assigned.
- L-Aspartate [boundary] <=> L-Aspartate [cytosol]. t_LAspartate, no gene assigned.
- L-Cysteine [boundary] <=> L-Cysteine [cytosol]. t_LCysteine, no gene assigned.
- L-Glutamate [boundary] <=> L-Glutamate [cytosol]. t_LGlutamate, no gene assigned.
- L-Glutamine [boundary] <=> L-Glutamine [cytosol]. t_LGlutamine, no gene assigned.
- L-Histidine [boundary] <=> L-Histidine [cytosol]. t_LHistidine, no gene assigned.
- L-Inositol [boundary] <=> L-Inositol [cytosol]. t_LInositol, no gene assigned.
- L-Isoleucine [boundary] <=> L-Isoleucine [cytosol]. t_LIsoleucine, no gene assigned.
- L-Leucine [boundary] <=> L-Leucine [cytosol]. t_LLeucine, no gene assigned.
- L-Lysine [boundary] <=> L-Lysine [cytosol]. t_LLysine, no gene assigned.
- L-Methionine [boundary] <=> L-Methionine [cytosol]. t_LMethionine, no gene assigned.
- L-Phenylalanine [boundary] <=> L-Phenylalanine [cytosol]. t_LPhenylalanine, no gene assigned.
- L-Threonine [boundary] <=> L-Threonine [cytosol]. t_LThreonine, no gene assigned.
- L-Tryptophan [boundary] <=> L-Tryptophan [cytosol]. t_LTryptophan, no gene assigned.
- L-Tyrosine [boundary] <=> L-Tyrosine [cytosol]. t_LTyrosine, no gene assigned.
- L-Valine [boundary] <=> L-Valine [cytosol]. t_LValine, no gene assigned.
- Maltose [boundary] <=> Maltose [cytosol]. t_Maltose, no gene assigned.
- Niacin [boundary] <=> Niacin [cytosol]. t_Niacin, no gene assigned.
- Ornithine [boundary] <=> Ornithine [cytosol]. t_Ornithine, no gene assigned.
- PPi [boundary] <=> PPi [cytosol]. t_PPi, no gene assigned.
- Pyridoxol [boundary] <=> Pyridoxol [cytosol]. t_Pyridoxol, no gene assigned.
- XAN [boundary] <=> XAN [cytosol]. t_XAN, no gene assigned.
- (R)-3-Hydroxybutanoate [boundary] <=> (R)-3-Hydroxybutanoate [cytosol]. t_(R)3Hydroxybutanoate, no gene assigned.
- 5'-Deoxyadenosine [boundary] <=> 5'-Deoxyadenosine [cytosol]. t_5Deoxyadenosine, no gene assigned.
- Acetoacetate [boundary] <=> Acetoacetate [cytosol]. t_Acetoacetate, no gene assigned.
- Calomide [boundary] <=> Calomide [cytosol]. t_Calomide, no gene assigned.
- Cbl [boundary] <=> Cbl [cytosol]. t_Cbl, no gene assigned.
- Citrate [boundary] <=> Citrate [cytosol]. t_Citrate, no gene assigned.
- Cys-Gly [boundary] <=> Cys-Gly [cytosol]. t_CysGly, no gene assigned.
- Dulcose [boundary] <=> Dulcose [cytosol]. t_Dulcose, no gene assigned.
- Glycine [boundary] <=> Glycine [cytosol]. t_Glycine, no gene assigned.
- Glycolaldehyde [boundary] <=> Glycolaldehyde [cytosol]. t_Glycolaldehyde, no gene assigned.
- L-Proline [boundary] <=> L-Proline [cytosol]. t_LProline, no gene assigned.
- Maltohexaose [boundary] <=> Maltohexaose [cytosol]. t_Maltohexaose, no gene assigned.
- Methanol [boundary] <=> Methanol [cytosol]. t_Methanol, no gene assigned.
- N-Acetyl-D-glucosamine [boundary] <=> N-Acetyl-D-glucosamine [cytosol]. t_NAcetylDglucosamine, no gene assigned.
- PM [boundary] <=> PM [cytosol]. t_PM, no gene assigned.
- Putrescine [boundary] <=> Putrescine [cytosol]. t_Putrescine, no gene assigned.
- Pyridoxal [boundary] <=> Pyridoxal [cytosol]. t_Pyridoxal, no gene assigned.
- Riboflavin [boundary] <=> Riboflavin [cytosol]. t_Riboflavin, no gene assigned.
- Salicin [boundary] <=> Salicin [cytosol]. t_Salicin, no gene assigned.
- Sorbitol [boundary] <=> Sorbitol [cytosol]. t_Sorbitol, no gene assigned.
- Spermidine [boundary] <=> Spermidine [cytosol]. t_Spermidine, no gene assigned.
- Sucrose [boundary] <=> Sucrose [cytosol]. t_Sucrose, no gene assigned.
- Taurine [boundary] <=> Taurine [cytosol]. t_Taurine, no gene assigned.
- Thiamin [boundary] <=> Thiamin [cytosol]. t_Thiamin, no gene assigned.
- Thyminose [boundary] <=> Thyminose [cytosol]. t_Thyminose, no gene assigned.
- TRHL [boundary] <=> TRHL [cytosol]. t_TRHL, no gene assigned.
- Uracil [boundary] <=> Uracil [cytosol]. t_Uracil, no gene assigned.
- Uridine [boundary] <=> Uridine [cytosol]. t_Uridine, no gene assigned.
- Ursin [boundary] <=> Ursin [cytosol]. t_Ursin, no gene assigned.
- Mn2+ [boundary] <=> Mn2+ [cytosol]. t_Mn2+, no gene assigned.
- Formaldehyde [boundary] <=> Formaldehyde [cytosol]. t_Formaldehyde, no gene assigned.
- Fumarate [boundary] <=> Fumarate [cytosol]. t_Fumarate, no gene assigned.
- Oxidized glutathione [boundary] <=> Oxidized glutathione [cytosol]. t_Oxidized glutathione, no gene assigned.
- Adenine [boundary] <=> Adenine [cytosol]. t_Adenine, no gene assigned.
- Nicotinamide [boundary] <=> Nicotinamide [cytosol]. t_Nicotinamide, no gene assigned.
- 4-Hydroxybenzoate [boundary] <=> 4-Hydroxybenzoate [cytosol]. t_4-Hydroxybenzoate, no gene assigned.
- Co2+ [boundary] <=> Co2+ [cytosol]. t_Co2+, no gene assigned.
- D-Glutamate [boundary] <=> D-Glutamate [cytosol]. t_D-Glutamate, no gene assigned.
- Nitrate [boundary] <=> Nitrate [cytosol]. t_Nitrate, no gene assigned.
- Chorismate [boundary] <=> Chorismate [cytosol]. t_Chorismate, no gene assigned.
- Folate [boundary] <=> Folate [cytosol]. t_Folate, no gene assigned.
- N-Acetyl-D-mannosamine [boundary] <=> N-Acetyl-D-mannosamine [cytosol]. t_N-Acetyl-D-mannosamine, no gene assigned.
- Siroheme [boundary] <=> Siroheme [cytosol]. t_Siroheme, no gene assigned.
- Menaquinone 7 [boundary] <=> Menaquinone 7 [cytosol]. t_Menaquinone 7, no gene assigned.
- NADH [cytosol] + 5 H+ [cytosol] + Menaquinone 7 [cytosol] => NAD [cytosol] + mql7 [cytosol] + 4 H+ [extracellularC]. NADH dehydrogenase (menaquinone-7 & 4 protons) (EC 1.6.5.3), no gene assigned.
- NADH [cytosol] + 3 H+ [cytosol] + Menaquinone 7 [cytosol] => NAD [cytosol] + mql7 [cytosol] + 2 H+ [extracellularC]. NADH dehydrogenase (Menaquinone 7 & 2 protons), no gene assigned.
- 2-Demethylmenaquinone 8 [boundary] <=> 2-Demethylmenaquinone 8 [cytosol]. t_2-Demethylmenaquinone 8, no gene assigned.
- NADH [cytosol] + 2-Demethylmenaquinone 8 [cytosol] + H+ [extracellularC] => NAD [cytosol] + 2-Demethylmenaquinol 8 [cytosol]. NADH dehydrogenase (demethylmenaquinone-8 & 3 protons) (periplasm) (EC 1.6.5.3), no gene assigned.
- NADH [cytosol] + 3.8 H+ [cytosol] + 2-Demethylmenaquinone 8 [cytosol] => NAD [cytosol] + 2-Demethylmenaquinol 8 [cytosol] + 2.8 H+ [extracellularC]. NADH dehydrogenase (demethylmenaquinone-8 & 2.8 protons) (EC 1.6.5.3), no gene assigned.
- Menaquinone 8 [boundary] <=> Menaquinone 8 [cytosol]. t_Menaquinone 8, no gene assigned.
- NADH [cytosol] + 4 H+ [cytosol] + Menaquinone 8 [cytosol] => NAD [cytosol] + Menaquinol 8 [cytosol] + 3 H+ [extracellularC]. NADH dehydrogenase (menaquinone-8 & 3 protons) (periplasm) (EC 1.6.5.3), no gene assigned.
- NADH [cytosol] + 3 H+ [cytosol] + Menaquinone 8 [cytosol] => NAD [cytosol] + Menaquinol 8 [cytosol] + 2 H+ [extracellularC]. NADH dehydrogenase (menaquinone-8 & 2 protons) (EC 1.6.5.3), no gene assigned.
- Ubiquinone-8 [boundary] <=> Ubiquinone-8 [cytosol]. t_Ubiquinone-8, no gene assigned.
- 2-Oxobutyrate [boundary] <=> 2-Oxobutyrate [cytosol]. t_2-Oxobutyrate, no gene assigned.
- 3MOP [boundary] <=> 3MOP [cytosol]. t_3MOP, no gene assigned.
- ABEE [boundary] <=> ABEE [cytosol]. t_ABEE, no gene assigned.
- Neu5Ac [boundary] <=> Neu5Ac [cytosol]. t_Neu5Ac, no gene assigned.
- Glycerol-3-phosphate [boundary] <=> Glycerol-3-phosphate [cytosol]. t_Glycerol-3-phosphate, no gene assigned.
- H+ [boundary] <=> H+ [cytosol]. t_H+, no gene assigned.
- Nicotinamide ribonucleotide [boundary] <=> Nicotinamide ribonucleotide [cytosol]. t_Nicotinamide ribonucleotide, no gene assigned.
- PAN [boundary] <=> PAN [cytosol]. t_PAN, no gene assigned.
- Pyridoxal phosphate [boundary] <=> Pyridoxal phosphate [cytosol]. t_Pyridoxal phosphate, no gene assigned.
- Zn2+ [boundary] <=> Zn2+ [cytosol]. t_Zn2+, no gene assigned.
- 1,2-Diacyl-sn-glycerol dioctadecanoyl [boundary] <=> 1,2-Diacyl-sn-glycerol dioctadecanoyl [cytosol]. t_1,2-Diacyl-sn-glycerol dioctadecanoyl, no gene assigned.
- meso-2,6-Diaminopimelate [boundary] <=> meso-2,6-Diaminopimelate [cytosol]. t_meso-2,6-Diaminopimelate, no gene assigned.
- L-Serine [boundary] <=> L-Serine [cytosol]. t_L-Serine, no gene assigned.
- D-Fructose [boundary] <=> D-Fructose [cytosol]. t_D-Fructose, no gene assigned.
- D-Mannose [boundary] <=> D-Mannose [cytosol]. t_D-Mannose, no gene assigned.
- Oxalate [boundary] <=> Oxalate [cytosol]. t_Oxalate, no gene assigned.
- beta D-Galactose [boundary] <=> beta D-Galactose [cytosol]. t_beta D-Galactose, no gene assigned.
- L-Fucose [boundary] <=> L-Fucose [cytosol]. t_L-Fucose, no gene assigned.
- Starch [boundary] <=> Starch [cytosol]. t_Starch, no gene assigned.
- octanoate [boundary] <=> octanoate [cytosol]. t_octanoate, no gene assigned.
- Amylose [boundary] <=> Amylose [cytosol]. t_Amylose, no gene assigned.
- Isovaleric acid [boundary] <=> Isovaleric acid [cytosol]. t_Isovaleric_acid, no gene assigned.
- H2O2 [boundary] <=> H2O2 [cytosol]. t_H2O2, no gene assigned.
- NO [boundary] <=> NO [cytosol]. t_Nitric_oxide, no gene assigned.
- NADH [cytosol] + 4 H+ [cytosol] + Ubiquinone-8 [cytosol] => NAD [cytosol] + Ubiquinol-8 [cytosol] + 3 H+ [extracellularC]. NADH dehydrogenase (ubiquinone-8 & 3 protons) (periplasm) (EC 1.6.5.3), no gene assigned.
- QH2 [cytosol] => Q [cytosol] + 2 H+ [extracellularC]. NADH:ubiquinone oxidoreductase (EC 1.6.5.3, 1.6.99.3), no gene assigned.
- NADH [cytosol] + 5 H+ [cytosol] + Ubiquinone-8 [cytosol] => NAD [cytosol] + Ubiquinol-8 [cytosol] + 4 H+ [extracellularC]. NADH dehydrogenase (ubiquinone-8 & 4 protons) (EC 1.6.5.3), no gene assigned.
- NADH [cytosol] + 5 H+ [cytosol] + methylmenaquinone 7 [cytosol] => NAD [cytosol] + methymenaquinol 7 [cytosol] + 4 H+ [extracellularC]. NADH dehydrogenase (methylmenaquinone-7 & 4 protons) (EC 1.6.5.3), no gene assigned.
- NADH [cytosol] + 4.5 H+ [cytosol] + Ubiquinone-8 [cytosol] => NAD [cytosol] + Ubiquinol-8 [cytosol] + 3.5 H+ [extracellularC]. NADH dehydrogenase (ubiquinone-8 & 3.5 protons) (EC 1.6.5.3), no gene assigned.
- Sulfite [boundary] <=> Sulfite [cytosol]. t_Sulfite, no gene assigned.
- N2 [boundary] <=> N2 [cytosol]. t_Nitrogen, no gene assigned.